Cardiolipin Biosynthesis CL(15:0/i-18:0/i-24:0/a-25:0) (SMP0205438)

Organism: Homo sapiens
Category: Metabolite Pathway / Metabolic

Summary
Cardiolipin (CL) is an important component of the inner mitochondrial membrane where it constitutes about 20% of the total lipid composition. It is essential for the optimal function of numerous enzymes that are involved in mitochondrial energy metabolism (Wikipedia). Cardiolipin biosynthesis occurs mainly in the mitochondria, but there also exists an alternative synthesis route for CDP-diacylglycerol that takes place in the endoplasmic reticulum. This second route may supplement this pathway. All membrane-localized enzymes are coloured dark green in the image. First, dihydroxyacetone phosphate (or glycerone phosphate) from glycolysis is used by the cytosolic enzyme glycerol-3-phosphate dehydrogenase [NAD(+)] to synthesize sn-glycerol 3-phosphate. Second, the mitochondrial outer membrane enzyme glycerol-3-phosphate acyltransferase esterifies an acyl-group to the sn-1 position of sn-glycerol 3-phosphate to form 1-acyl-sn-glycerol 3-phosphate (lysophosphatidic acid or LPA). Third, the enzyme 1-acyl-sn-glycerol-3-phosphate acyltransferase converts LPA into phosphatidic acid (PA or 1,2-diacyl-sn-glycerol 3-phosphate) by esterifying an acyl-group to the sn-2 position of the glycerol backbone. PA is then transferred to the inner mitochondrial membrane to continue cardiolipin synthesis. Fourth, magnesium-dependent phosphatidate cytidylyltransferase catalyzes the conversion of PA into CDP-diacylglycerol. Fifth, CDP-diacylglycerol--glycerol-3-phosphate 3-phosphatidyltransferase synthesizes phosphatidylglycerophosphate (PGP). Sixth, phosphatidylglycerophosphatase and protein-tyrosine phosphatase dephosphorylates PGP to form phosphatidylglycerol (PG). Last, cardiolipin synthase catalyzes the synthesis of cardiolipin by transferring a phosphatidyl group from a second CDP-diacylglycerol to PG. It requires a divalent metal cation cofactor.

Proteins
Glycerol-3-phosphate dehydrogenase [NAD(+)], cytoplasmic (GPD1, P21695); 1-Acyl-sn-glycerol-3-phosphate acyltransferase epsilon (AGPAT5, Q9NUQ2); Phosphatidate cytidylyltransferase 2 (CDS2, O95674); CDP-diacylglycerol--glycerol-3-phosphate 3-phosphatidyltransferase, mitochondrial (PGS1, Q32NB8); Phosphatidylglycerophosphatase and protein-tyrosine phosphatase 1 (PTPMT1, Q8WUK0); Cardiolipin synthase (CRLS1, Q9UJA2); Glycerol-3-phosphate acyltransferase

Genes in the diagram
GPAM

Metabolites
CDP-DG(i-24:0/a-25:0); Coenzyme A; Cytidine monophosphate; Cytidine triphosphate; Dihydroxyacetone phosphate; Glycerol 3-phosphate; Hydrogen Ion; Isooctadecanoyl-CoA; LysoPA(15:0/0:0); NAD; NADH; Pentadecanoyl-CoA; PG(16:0/16:0); Phosphate; Pyrophosphate; Water

Reactions among these elements
1. Dihydroxyacetone phosphate + NADH => Glycerol 3-phosphate + NAD; catalyst: Glycerol-3-phosphate dehydrogenase [NAD(+)], cytoplasmic (GPD1)
2. Pentadecanoyl-CoA + Glycerol 3-phosphate => Coenzyme A + LysoPA(15:0/0:0); catalyst: Glycerol-3-phosphate acyltransferase (GPAM), glycerol-3-phosphate acyltransferase

References
PMID 16678169, PMID 21173190, PMID 22409430, PMID 16460752, PMID 24549054, PMID 7772607, PMID 14702039, PMID 17974005